One subsystem of Path2Models BMID000000141461, a genome-scale metabolic model of Desulfovibrio africanus str. Walvis Bay: 4 reactions and 2 genes.
The model assigns no subsystems; reactions are grouped by the KEGG pathway of their KEGG reaction, so a group may be only a fragment of its pathway. Arrows are two-way because the pipeline did not curate directions.

- H2O + N-formylanthranilate ⇌ H(+) + anthranilate + formate in the intracellular. N-Formylanthranilate amidohydrolase (EC 3.5.1.9), encoded by Desaf_2039. KEGG R00988.
- H(+) + L-kynurenine zwitterion + formate ⇌ N-formyl-L-kynurenine zwitterion + H2O in the intracellular. N-Formyl-L-kynurenine amidohydrolase (EC 3.5.1.9), encoded by Desaf_2039. KEGG R01959.
- H2O + 5-hydroxy-N-formylkynurenine ⇌ H(+) + 5-hydroxy-L-kynurenine + formate in the intracellular. Aryl-formylamine amidohydrolase (EC 3.5.1.9), encoded by Desaf_2039. KEGG R04911.
- 2 H(+) + 2 hydrogen peroxide + 2 superoxide + Cinnavalininate ⇌ 2 3-hydroxyanthranilate + 4 dioxygen in the intracellular. R02670 (EC 1.11.1.21, 1.11.1.6), encoded by Desaf_3477. KEGG R02670.

Subsystem: Tryptophan metabolism